purine deoxyribonucleosides degradation II in an organism or community that the file does not name
Subsystem of metaCycRxns (SysBioChalmers/RAVEN), a genome-scale metabolic model of an organism or community that the file does not name. It holds 3 reactions.

- Deoxyguanosine + Phosphate ⇌ deoxyribose-1-phosphate + Guanine. Deoxyguanosine:orthophosphate ribosyltransferase (EC 2.4.2.1), no gene assigned.
- Deoxyinosine + Phosphate ⇌ deoxyribose-1-phosphate + HYXN. Deoxyinosine:orthophosphate ribosyltransferase (EC 2.4.2.1), no gene assigned.
- Deoxyadenosine + H+ + H2O → NH3 + Deoxyinosine. Deoxyadenosine aminohydrolase (EC 3.5.4.4), no gene assigned.